Reactions with no subsystem in Pseudoflavonifractor capillosus (part 1 of 2)
Subsystem of 106588.0 (lanl/friendlyNets), a genome-scale metabolic model of Pseudoflavonifractor capillosus. It holds 221 reactions and 184 genes.

1. FACOAL160(ISO) (rxn05250_c0), EC 6.2.1.3
   fa6 + ATP + CoA → AMP + fa6coa + PPi  (cytosol)
   Genes: MBM6681162.1

2. isohexadecanoyl-1-acylglycerol-3-phosphate O-acyltransferase (rxn10219_c0), EC 2.3.1.51
   1-isohexadecanoyl-sn-glycerol 3-phosphate + fa6coa → CoA + H+ + 1,2-diisohexadecanoyl-sn-glycerol 3-phosphate  (cytosol)
   Genes: MBM6680193.1

3. isohexadecanoyl-phosphatidate cytidylyltransferase (rxn10225_c0), EC 2.7.7.41
   1,2-diisohexadecanoyl-sn-glycerol 3-phosphate + CTP → CDP-1,2-diisohexadecanoylglycerol + PPi + H+  (cytosol)
   Genes: MBM6680637.1

4. isohexadecanoyl-CDPdiacylglycerol:sn-glycerol-3-phosphate 3-phosphatidyltransferase (rxn10264_c0), EC 2.7.8.5
   Glycerol-3-phosphate + CDP-1,2-diisohexadecanoylglycerol ⇌ Diisohexadecanoylphosphatidylglycerophosphate + CMP  (cytosol)
   Genes: MBM6680481.1

5. DNA replication (rxn13783_c0)
   → DNA replication  (cytosol)
   Genes: (MBM6680269.1 and MBM6681671.1 and (MBM6681167.1 or MBM6679699.1) and MBM6680729.1 and (MBM6680135.1 or MBM6682243.1 or MBM6682217.1 or MBM6682179.1 or MBM6682187.1 or MBM6680501.1 or MBM6681550.1) and MBM6680185.1 and MBM6681679.1 and MBM6679145.1 and MBM6680651.1 and MBM6679595.1 and MBM6681681.1 and MBM6680184.1 and MBM6681672.1 and (MBM6681037.1 or MBM6679502.1) and MBM6680802.1 and (MBM6681729.1 or MBM6680502.1)) or MBM6680301.1 or MBM6680631.1

6. biomass (bio1)
   0.00719528 Siroheme + 0.00719528 Mn2+ + 0.00309563 glycerol teichoic acid (n=45), linked, unsubstituted + 0.0251172 Phosphatidylglycerol dioctadecanoyl + 0.00719528 Sulfate + 0.00309563 Stearoyllipoteichoic acid (n=24), linked, glucose substituted + 0.0251172 phosphatidylethanolamine dioctadecanoyl + 0.00719528 Heme + 0.0251172 Stearoylcardiolipin (B. subtilis) + 0.00309563 glycerol teichoic acid (n=45), linked, D-ala substituted + 0.00309563 tcam + 0.00719528 Ca2+ + 0.00719528 Zn2+ + 0.00309563 Stearoyllipoteichoic acid (n=24), linked, D-alanine substituted + 0.00719528 Cl- + 0.00309563 glycerol teichoic acid (n=45), linked, glucose substituted + 0.00719528 2-Demethylmenaquinone 8 + 0.0116907 dGTP + 0.00719528 S-Adenosyl-L-methionine + 0.409331 Glycine + 0.176189 L-Phenylalanine + RNA transcription + Protein biosynthesis + 0.161028 L-Proline + 0.00719528 Calomide + 0.00719528 Tetrahydrofolate + 0.00719528 FAD + 0.0544956 L-Tryptophan + 0.0151845 TTP + 0.0424026 GTP + 0.11104 L-Tyrosine + 0.186842 L-Threonine + 0.00309563 Stearoyllipoteichoic acid (n=24), linked, unsubstituted + 0.267561 L-Alanine + 0.0261242 CTP + 0.261005 L-Glutamine + 41.2914 ATP + 0.00719528 NADP + 0.056954 L-Cysteine + 0.00719528 Fe2+ + 0.00719528 BIOT + 0.193398 L-Arginine + 0.00719528 Putrescine + 0.34746 L-Leucine + 0.00719528 UDP-N-acetylglucosamine + 0.00719528 CoA + 0.00719528 ACP + 0.00719528 Spermidine + 0.00309563 Stearoyllipoteichoic acid (n=24), linked, N-acetyl-D-glucosamine + 0.148326 L-Aspartate + 0.00719528 TPP + 0.00719528 Mg + 0.00309563 Bactoprenyl diphosphate + 0.00719528 NAD + DNA replication + 0.261005 L-Glutamate + 0.00309563 Peptidoglycan polymer (n subunits) + 0.0151845 dATP + 0.00719528 FMN + 0.00719528 K+ + 0.216753 L-Serine + 0.00719528 GSH + 0.00719528 Menaquinone 8 + 0.307716 L-Valine + 0.148326 L-Asparagine + 41.257 H+ + 0.0819482 L-Histidine + 0.113498 L-Methionine + 0.0116907 dCTP + 0.00719528 Riboflavin + 0.270429 L-Isoleucine + 0.0282247 UTP + 0.00719528 5-Methyltetrahydrofolate + 0.00719528 fe3 + 0.323695 L-Lysine + 0.00719528 10-Formyltetrahydrofolate + 0.00719528 Ubiquinone-8 + 0.00719528 Co2+ + 0.00719528 Cu2+ + 0.00719528 Pyridoxal phosphate → 0.00719528 apo-ACP + Biomass + 0.00719528 Cobinamide + 41.2498 Phosphate + 0.00719528 Dimethylbenzimidazole + 41.257 ADP + 0.0123825 Peptidoglycan polymer (n-1 subunits) + 45.354 H2O + 0.184897 PPi  (cytosol)

7. Peptidoglycan subunit synthesis (rxn10199_c0)
   Peptidoglycan polymer (n-1 subunits) + Undecaprenyl-diphospho-N-acetylmuramoyl--N-acetylglucosamine-L-ala-D-glu-meso-2-6-diaminopimeloyl-D-ala-D-ala ⇌ Bactoprenyl diphosphate + Peptidoglycan polymer (n subunits)  (cytosol)
   Genes: MBM6682066.1 or MBM6679886.1

8. Teichoic acid (glucose substituted) export (rxn10195_c0), EC 3.6.3.40
   Prenol-45n teichoic acid-glucose substituted + Peptidoglycan polymer (n-1 subunits) → H+ + Undecaprenylphosphate + glycerol teichoic acid (n=45), linked, glucose substituted  (cytosol)

9. Teichoic acid (unsubstituted) export (rxn10194_c0), EC 3.6.3.40
   Prenol-45n teichoic acid + Peptidoglycan polymer (n-1 subunits) → H+ + Undecaprenylphosphate + glycerol teichoic acid (n=45), linked, unsubstituted  (cytosol)

10. Teichoic acid (D-alanine substituted) export (rxn10196_c0), EC 3.6.3.40
   Prenol-45n teichoic acid-alanine substituted + Peptidoglycan polymer (n-1 subunits) → H+ + Undecaprenylphosphate + glycerol teichoic acid (n=45), linked, D-ala substituted  (cytosol)

11. aminopeptidase (rxn12637_c0), EC 3.4.13.18
   H2O + gly-asp-L ⇌ Glycine + L-Aspartate  (cytosol)
   Genes: MBM6680532.1 or MBM6679376.1

12. Gly-Phe aminopeptidase (rxn12846_c0), EC 3.4.11.2
   Gly-Phe + H2O ⇌ L-Phenylalanine + Glycine  (cytosol)
   Genes: MBM6680532.1 or MBM6679376.1

13. aminopeptidase (rxn12641_c0), EC 3.4.13.18
   L-alanylglycine + H2O ⇌ L-Alanine + Glycine  (cytosol)
   Genes: MBM6680532.1 or MBM6679376.1

14. Gly-Try aminopeptidase (rxn12847_c0), EC 3.4.11.2
   Gly-Tyr + H2O ⇌ Glycine + L-Tyrosine  (cytosol)
   Genes: MBM6680532.1 or MBM6679376.1

15. aminopeptidase (rxn12646_c0), EC 3.4.13.18
   Gly-Gln + H2O ⇌ Glycine + L-Glutamine  (cytosol)
   Genes: MBM6680532.1 or MBM6679376.1

16. Gly-Cys aminopeptidase (rxn12844_c0), EC 3.4.11.2
   Gly-Cys + H2O ⇌ Glycine + L-Cysteine  (cytosol)
   Genes: MBM6680532.1 or MBM6679376.1

17. methionyl aminopeptidase (rxn12634_c0)
   gly-glu-L + H2O ⇌ L-Glutamate + Glycine  (cytosol)
   Genes: MBM6680532.1 or MBM6679376.1

18. methionyl aminopeptidase (rxn12640_c0)
   ala-L-glu-L + H2O ⇌ L-Glutamate + L-Alanine  (cytosol)
   Genes: MBM6680532.1 or MBM6679376.1

19. gamma-glutamyltranspeptidase family protein (rxn02792_c0), EC 2.3.2.2
   L-Glutamate + H+ + L-3-Cyanoalanine → gamma-Glutamyl-3-aminopropiononitrile + H2O + CO2  (cytosol)
   Genes: MBM6681519.1

20. methionyl aminopeptidase (rxn12644_c0)
   ala-L-Thr-L + H2O ⇌ L-Threonine + L-Alanine  (cytosol)
   Genes: MBM6680532.1 or MBM6679376.1

21. aminopeptidase (rxn12639_c0), EC 3.4.13.18
   Ala-Gln + H2O ⇌ L-Alanine + L-Glutamine  (cytosol)
   Genes: MBM6680532.1 or MBM6679376.1

22. aminopeptidase (rxn12633_c0), EC 3.4.13.18
   ala-L-asp-L + H2O ⇌ L-Alanine + L-Aspartate  (cytosol)
   Genes: MBM6680532.1 or MBM6679376.1

23. aminopeptidase (rxn12642_c0), EC 3.4.13.18
   Ala-His + H2O ⇌ L-Alanine + L-Histidine  (cytosol)
   Genes: MBM6680532.1 or MBM6679376.1

24. methionyl aminopeptidase (rxn12636_c0)
   met-L-ala-L + H2O + H+ ⇌ L-Alanine + L-Methionine  (cytosol)
   Genes: MBM6680532.1 or MBM6679376.1

25. aminopeptidase (rxn12635_c0), EC 3.4.13.18
   Gly-Met + H2O ⇌ Glycine + L-Methionine  (cytosol)
   Genes: MBM6680532.1 or MBM6679376.1

26. Gly-Leu aminopeptidase (rxn12845_c0), EC 3.4.11.2
   Gly-Leu + H2O ⇌ Glycine + L-Leucine  (cytosol)
   Genes: MBM6680532.1 or MBM6679376.1

27. methionyl aminopeptidase (rxn12645_c0)
   gly-asn-L + H2O ⇌ Glycine + L-Asparagine  (cytosol)
   Genes: MBM6680532.1 or MBM6679376.1

28. Lysophospholipase L1 (2-acylglycerophosphoethanolamine, n-C16:1) (periplasm) (rxn08807_c0), EC 3.1.1.5
   1-Acyl-sn-glycero-3-phosphoethanolamine hexadec-9-enoyl + H2O ⇌ Glycerophosphoethanolamine + hexadecenoate + H+  (cytosol)
   Genes: MBM6682085.1

29. Lysophospholipase L2 (2-acylglycerophosphoethanolamine, n-C12:0) (rxn08838_c0), EC 3.1.1.5
   2-Acyl-sn-glycero-3-phosphoethanolamine dodecanoyl + H2O ⇌ H+ + Glycerophosphoethanolamine + ddca  (cytosol)
   Genes: MBM6682085.1

30. Lysophospholipase L1 (2-acylglycerophosphoethanolamine, n-C18:1) (periplasm) (rxn08809_c0), EC 3.1.1.5
   L-2-Lysophosphatidylethanolamine + H2O ⇌ H+ + Glycerophosphoethanolamine + octadecenoate  (cytosol)
   Genes: MBM6682085.1

31. Lysophospholipase L2 (2-acylglycerophosphoethanolamine, n-C16:0) (rxn08841_c0), EC 3.1.1.5
   2-Acyl-sn-glycero-3-phosphoethanolamine (n-C16:0) + H2O ⇌ Palmitate + H+ + Glycerophosphoethanolamine  (cytosol)
   Genes: MBM6682085.1

32. Lysophospholipase L1 (2-acylglycerophosphotidate, n-C16:0) (periplasm) (rxn08799_c0), EC 3.1.1.5
   1-hexadecanoyl-sn-glycerol 3-phosphate + H2O ⇌ 2 H+ + Glycerol-3-phosphate + Palmitate  (cytosol)
   Genes: MBM6682085.1

33. isopentadecanoyl-CDPdiacylglycerol:sn-glycerol-3-phosphate 3-phosphatidyltransferase (rxn10262_c0), EC 2.7.8.5
   Glycerol-3-phosphate + CDP-1,2-diisopentadecanoylglycerol ⇌ Diisopentadecanoylphosphatidylglycerophosphate + CMP  (cytosol)
   Genes: MBM6680481.1

34. Lysophospholipase L2 (2-acylglycerophosphotidate, n-C12:0) (rxn08817_c0), EC 3.1.1.5
   2-dodecanoyl-sn-glycerol 3-phosphate + H2O ⇌ ddca + 2 H+ + Glycerol-3-phosphate  (cytosol)
   Genes: MBM6682085.1

35. Lysophospholipase L1 (2-acylglycerophosphotidate, n-C12:0) (periplasm) (rxn08796_c0), EC 3.1.1.5
   1-dodecanoyl-sn-glycerol 3-phosphate + H2O ⇌ H+ + Glycerol-3-phosphate + ddca  (cytosol)
   Genes: MBM6682085.1

36. Lysophospholipase L2 (2-acylglycerophosphotidate, n-C18:1) (rxn08823_c0), EC 3.1.1.5
   2-octadec-11-enoyl-sn-glycerol 3-phosphate + H2O ⇌ octadecenoate + 2 H+ + Glycerol-3-phosphate  (cytosol)
   Genes: MBM6682085.1

37. Lysophospholipase L1 (2-acylglycerophosphotidate, n-C18:1) (periplasm) (rxn08802_c0), EC 3.1.1.5
   1-octadec-11-enoyl-sn-glycerol 3-phosphate + H2O ⇌ 2 H+ + Glycerol-3-phosphate + octadecenoate  (cytosol)
   Genes: MBM6682085.1

38. anteisopentadecanoyl-CDPdiacylglycerol:sn-glycerol-3-phosphate 3-phosphatidyltransferase (rxn10263_c0), EC 2.7.8.5
   CDP-1,2-dianteisopentadecanoylglycerol + Glycerol-3-phosphate ⇌ Dianteisopentadecanoylphosphatidylglycerophosphate + CMP  (cytosol)
   Genes: MBM6680481.1

39. Phosphatidylglycerol synthase (n-C16:0) (rxn09111_c0), EC 2.7.8.5
   CDP-1,2-dihexadecanoylglycerol + Glycerol-3-phosphate ⇌ Phosphatidylglycerophosphate dihexadecanoyl + CMP  (cytosol)
   Genes: MBM6680481.1

40. Phosphatidylglycerol synthase (n-C18:1) (rxn09114_c0), EC 2.7.8.5
   CDP-1,2-dioctadec-11-enoylglycerol + Glycerol-3-phosphate ⇌ Phosphatidylglycerophosphate dioctadec-11-enoyl + CMP  (cytosol)
   Genes: MBM6680481.1

41. Lysophospholipase L2 (2-acylglycerophosphotidate, n-C18:0) (rxn08822_c0), EC 3.1.1.5
   2-octadecanoyl-sn-glycerol 3-phosphate + H2O ⇌ ocdca + 2 H+ + Glycerol-3-phosphate  (cytosol)
   Genes: MBM6682085.1

42. Lysophospholipase L1 (2-acylglycerophosphotidate, n-C18:0) (periplasm) (rxn08801_c0), EC 3.1.1.5
   H2O + 1-octadecanoyl-sn-glycerol 3-phosphate ⇌ H+ + Glycerol-3-phosphate + ocdca  (cytosol)
   Genes: MBM6682085.1

43. Lysophospholipase L2 (2-acylglycerophosphotidate, n-C16:1) (rxn08821_c0), EC 3.1.1.5
   2-hexadec-9-enoyl-sn-glycerol 3-phosphate + H2O ⇌ 2 H+ + Glycerol-3-phosphate + hexadecenoate  (cytosol)
   Genes: MBM6682085.1

44. glycerol-3-phosphate acyltransferase (C12:0) (rxn08546_c0), EC 2.3.1.15
   Glycerol-3-phosphate + Dodecanoyl-ACP → ACP + 1-dodecanoyl-sn-glycerol 3-phosphate  (cytosol)
   Genes: MBM6680263.1 or MBM6681059.1

45. acyl-[acyl-carrier-protein] synthetase  (n-C16:1) (rxn08017_c0), EC 6.2.1.20
   ATP + ACP + hexadecenoate → Hexadecenoyl-ACP + PPi + AMP + 2 H+  (cytosol)
   Genes: MBM6680263.1 or MBM6681059.1

46. 1-hexadec-7-enoyl-sn-glycerol 3-phosphate O-acyltransferase (n-C16:1) (rxn08087_c0), EC 2.3.1.51
   1-hexadec-9-enoyl-sn-glycerol 3-phosphate + H+ + Hexadecenoyl-ACP → ACP + 1,2-dihexadec-9-enoyl-sn-glycerol 3-phosphate  (cytosol)
   Genes: MBM6680193.1

47. laurate-[acyl-carrier-protein] ligase (rxn08020_c0), EC 6.2.1.20
   ATP + ddca + ACP → PPi + AMP + H+ + Dodecanoyl-ACP  (cytosol)
   Genes: MBM6680263.1 or MBM6681059.1

48. 1-tetradecanoyl-sn-glycerol 3-phosphate O-acyltransferase (n-C12:0) (rxn08083_c0), EC 2.3.1.51
   Dodecanoyl-ACP + H+ + 1-dodecanoyl-sn-glycerol 3-phosphate → 1,2-didodecanoyl-sn-glycerol 3-phosphate + ACP  (cytosol)
   Genes: MBM6680193.1

49. acyl-[acyl-carrier-protein] synthetase  (n-C14:1) (rxn08015_c0), EC 6.2.1.20
   ATP + ACP + tetradecenoate → PPi + AMP + 2 H+ + Tetradecenoyl-ACP  (cytosol)
   Genes: MBM6680263.1 or MBM6681059.1

50. 1-tetradec-7-enoyl-sn-glycerol 3-phosphate O-acyltransferase (n-C14:1) (rxn08085_c0), EC 2.3.1.51
   Tetradecenoyl-ACP + H+ + 1-tetradec-7-enoyl-sn-glycerol 3-phosphate → ACP + 1,2-ditetradec-7-enoyl-sn-glycerol 3-phosphate  (cytosol)
   Genes: MBM6680193.1

51. CDP-diacylglycerol synthetase (n-C14:1) (rxn08308_c0), EC 2.7.7.41
   1,2-ditetradec-7-enoyl-sn-glycerol 3-phosphate + CTP → CDP-1,2-ditetradec-7-enoylglycerol + PPi + H+  (cytosol)
   Genes: MBM6680637.1

52. Phosphatidylglycerol synthase (n-C14:1) (rxn09110_c0), EC 2.7.8.5
   Glycerol-3-phosphate + CDP-1,2-ditetradec-7-enoylglycerol ⇌ Phosphatidylglycerophosphate ditetradec-7-enoyl + CMP  (cytosol)
   Genes: MBM6680481.1

53. glycerol-3-phosphate acyltransferase (C14:1) (rxn08548_c0), EC 2.3.1.15
   2 H+ + Glycerol-3-phosphate + Tetradecenoyl-ACP → ACP + 1-tetradec-7-enoyl-sn-glycerol 3-phosphate  (cytosol)
   Genes: MBM6680263.1 or MBM6681059.1

54. Lysophospholipase L1 (2-acylglycerophosphotidate, n-C14:1) (periplasm) (rxn08798_c0), EC 3.1.1.5
   1-tetradec-7-enoyl-sn-glycerol 3-phosphate + H2O → tetradecenoate + 2 H+ + Glycerol-3-phosphate  (cytosol)
   Genes: MBM6682085.1

55. Phosphatidylglycerol synthase (n-C18:0) (rxn09113_c0), EC 2.7.8.5
   Glycerol-3-phosphate + CDP-1,2-dioctadecanoylglycerol ⇌ Phosphatidylglycerophosphate dioctadecanoyl + CMP  (cytosol)
   Genes: MBM6680481.1

56. phosphatidylglycerol phosphate phosphatase (n-C18:0) (rxn09106_c0), EC 3.1.3.27
   H2O + Phosphatidylglycerophosphate dioctadecanoyl → Phosphate + H+ + Phosphatidylglycerol dioctadecanoyl  (cytosol)

57. stearoyl-cardiolipin synthase (rxn10336_c0)
   2 Phosphatidylglycerol dioctadecanoyl → Glycerol + Stearoylcardiolipin (B. subtilis)  (cytosol)

58. Lysophospholipase L2 (2-acylglycerophosphotidate, n-C16:0) (rxn08820_c0), EC 3.1.1.5
   2-hexadecanoyl-sn-glycerol 3-phosphate + H2O ⇌ 2 H+ + Glycerol-3-phosphate + Palmitate  (cytosol)
   Genes: MBM6682085.1

59. Lysophospholipase L2 (2-acylglycerophosphotidate, n-C14:0) (rxn08818_c0), EC 3.1.1.5
   2-tetradecanoyl-sn-glycerol 3-phosphate + H2O ⇌ 2 H+ + Glycerol-3-phosphate + Myristic acid  (cytosol)
   Genes: MBM6682085.1

60. Glycerophosphodiester phosphodiesterase (Glycerophosphoserine) (rxn08668_c0), EC 3.1.4.46
   Glycerophosphoserine + H2O ⇌ L-Serine + H+ + Glycerol-3-phosphate  (cytosol)
   Genes: MBM6681412.1

61. Phosphatidylserine syntase (n-C18:0) (rxn09210_c0), EC 2.7.8.8
   L-Serine + CDP-1,2-dioctadecanoylglycerol → CMP + 2 H+ + phosphatidylserine dioctadecanoyl  (cytosol)

62. Phosphatidylserine decarboxylase (n-C18:0) (rxn09202_c0), EC 4.1.1.65
   phosphatidylserine dioctadecanoyl + 2 H+ → CO2 + phosphatidylethanolamine dioctadecanoyl  (cytosol)

63. anteisoheptadecanoyl-CDPdiacylglycerol:sn-glycerol-3-phosphate 3-phosphatidyltransferase (rxn10260_c0), EC 2.7.8.5
   Glycerol-3-phosphate + CDP-1,2-dianteisoheptadecanoylglycerol ⇌ Dianteisoheptadecanoylphosphatidylglycerophosphate + CMP  (cytosol)
   Genes: MBM6680481.1

64. Phosphatidylglycerol synthase (n-C14:0) (rxn09109_c0), EC 2.7.8.5
   CDP-1,2-ditetradecanoylglycerol + Glycerol-3-phosphate ⇌ Phosphatidylglycerophosphate ditetradecanoyl + CMP  (cytosol)
   Genes: MBM6680481.1

65. isoheptadecanoyl-CDPdiacylglycerol:sn-glycerol-3-phosphate 3-phosphatidyltransferase (rxn10259_c0), EC 2.7.8.5
   CDP-1,2-diisoheptadecanoylglycerol + Glycerol-3-phosphate ⇌ Diisoheptadecanoylphosphatidylglycerophosphate + CMP  (cytosol)
   Genes: MBM6680481.1

66. glycerol-3-phosphate acyltransferase (C16:0) (rxn08549_c0), EC 2.3.1.15
   2 H+ + Glycerol-3-phosphate + Palmitoyl-ACP → ACP + 1-hexadecanoyl-sn-glycerol 3-phosphate  (cytosol)
   Genes: MBM6680263.1 or MBM6681059.1

67. 1-hexadecanoyl-sn-glycerol 3-phosphate O-acyltransferase (n-C16:0) (rxn08086_c0), EC 2.3.1.51
   Palmitoyl-ACP + H+ + 1-hexadecanoyl-sn-glycerol 3-phosphate → 1,2-dihexadecanoyl-sn-glycerol 3-phosphate + ACP  (cytosol)
   Genes: MBM6680193.1

68. CDP-diacylglycerol synthetase (n-C16:0) (rxn08309_c0), EC 2.7.7.41
   CTP + 1,2-dihexadecanoyl-sn-glycerol 3-phosphate → PPi + H+ + CDP-1,2-dihexadecanoylglycerol  (cytosol)
   Genes: MBM6680637.1

69. palmitoyl-1-acylglycerol-3-phosphate O-acyltransferase (rxn10211_c0), EC 2.3.1.51
   Palmitoyl-CoA + 1-hexadecanoyl-sn-glycerol 3-phosphate → CoA + 1,2-dihexadecanoyl-sn-glycerol 3-phosphate  (cytosol)
   Genes: MBM6680193.1

70. Lysophospholipase L1 (2-acylglycerophosphotidate, n-C16:1) (periplasm) (rxn08800_c0), EC 3.1.1.5
   H2O + 1-hexadec-9-enoyl-sn-glycerol 3-phosphate ⇌ 2 H+ + Glycerol-3-phosphate + hexadecenoate  (cytosol)
   Genes: MBM6682085.1

71. isotetradecanoyl-CDPdiacylglycerol:sn-glycerol-3-phosphate 3-phosphatidyltransferase (rxn10261_c0), EC 2.7.8.5
   Glycerol-3-phosphate + CDP-1,2-diisotetradecanoylglycerol ⇌ Diisotetradecanoylphosphatidylglycerophosphate + CMP  (cytosol)
   Genes: MBM6680481.1

72. Lysophospholipase L1 (2-acylglycerophosphotidate, n-C14:0) (periplasm) (rxn08797_c0), EC 3.1.1.5
   H2O + 1-tetradecanoyl-sn-glycerol 3-phosphate ⇌ H+ + Glycerol-3-phosphate + Myristic acid  (cytosol)
   Genes: MBM6682085.1

73. Phosphatidylglycerol synthase (n-C12:0) (rxn09108_c0), EC 2.7.8.5
   Glycerol-3-phosphate + CDP-1,2-didodecanoylglycerol ⇌ Phosphatidylglycerophosphate didodecanoyl + CMP  (cytosol)
   Genes: MBM6680481.1

74. Phosphatidylglycerol synthase (n-C16:1) (rxn09112_c0), EC 2.7.8.5
   Glycerol-3-phosphate + CDP-1,2-dihexadec-9-enoylglycerol ⇌ Phosphatidylglycerophosphate dihexadec-9-enoyl + CMP  (cytosol)
   Genes: MBM6680481.1

75. Lysophospholipase L2 (2-acylglycerophosphoethanolamine, n-C14:0) (rxn08839_c0), EC 3.1.1.5
   2-Acyl-sn-glycero-3-phosphoethanolamine tetradecanoyl + H2O ⇌ Myristic acid + H+ + Glycerophosphoethanolamine  (cytosol)
   Genes: MBM6682085.1

76. Lysophospholipase L2 (2-acylglycerophosphoethanolamine, n-C18:1) (rxn08844_c0), EC 3.1.1.5
   2-Acyl-sn-glycero-3-phosphoethanolamine octadec-11-enoyl + H2O ⇌ H+ + Glycerophosphoethanolamine + octadecenoate  (cytosol)
   Genes: MBM6682085.1

77. Lysophospholipase L2 (2-acylglycerophosphoethanolamine, n-C18:0) (rxn08843_c0), EC 3.1.1.5
   2-Acyl-sn-glycero-3-phosphoethanolamine (n-C18:0) + H2O ⇌ H+ + Glycerophosphoethanolamine + ocdca  (cytosol)
   Genes: MBM6682085.1

78. Lysophospholipase L1 (2-acylglycerophosphoethanolamine, n-C14:0) (periplasm) (rxn08804_c0), EC 3.1.1.5
   1-Acyl-sn-glycero-3-phosphoethanolamine tetradecanoyl + H2O ⇌ H+ + Glycerophosphoethanolamine + Myristic acid  (cytosol)
   Genes: MBM6682085.1

79. Lysophospholipase L1 (2-acylglycerophosphoethanolamine, n-C12:0) (periplasm) (rxn08803_c0), EC 3.1.1.5
   1-Acyl-sn-glycero-3-phosphoethanolamine dodecanoyl + H2O ⇌ H+ + Glycerophosphoethanolamine + ddca  (cytosol)
   Genes: MBM6682085.1

80. Lysophospholipase L1 (2-acylglycerophosphoethanolamine, n-C16:0) (periplasm) (rxn08806_c0), EC 3.1.1.5
   1-Acyl-sn-glycero-3-phosphoethanolamine hexadecanoyl + H2O ⇌ H+ + Palmitate + Glycerophosphoethanolamine  (cytosol)
   Genes: MBM6682085.1

81. Lysophospholipase L1 (2-acylglycerophosphoglycerol, n-C16:0) (periplasm) (rxn08813_c0), EC 3.1.1.5
   1-Acyl-sn-glycero-3-phosphoglycerol hexadecanoyl + H2O ⇌ H+ + Palmitate + Glycerophosphoglycerol  (cytosol)
   Genes: MBM6682085.1

82. Lysophospholipase L2 (2-acylglycerophosphoglycerol, n-C16:0) (rxn08848_c0), EC 3.1.1.5
   2-Acyl-sn-glycero-3-phosphoglycerol hexadecanoyl + H2O ⇌ H+ + Palmitate + Glycerophosphoglycerol  (cytosol)
   Genes: MBM6682085.1

83. Glycerophosphodiester phosphodiesterase (Glycerophosphoglycerol) (rxn08669_c0), EC 3.1.4.46
   Glycerophosphoglycerol + H2O → Glycerol + H+ + Glycerol-3-phosphate  (cytosol)
   Genes: MBM6681412.1

84. Lysophospholipase L1 (2-acylglycerophosphoglycerol, n-C16:1) (periplasm) (rxn08814_c0), EC 3.1.1.5
   1-Acyl-sn-glycero-3-phosphoglycerol hexadec-9-enoyl + H2O ⇌ H+ + Glycerophosphoglycerol + hexadecenoate  (cytosol)
   Genes: MBM6682085.1

85. Lysophospholipase L2 (2-acylglycerophosphoglycerol, n-C12:0) (rxn08845_c0), EC 3.1.1.5
   2-Acyl-sn-glycero-3-phosphoglycerol dodecanoyl + H2O ⇌ H+ + ddca + Glycerophosphoglycerol  (cytosol)
   Genes: MBM6682085.1

86. Lysophospholipase L1 (2-acylglycerophosphoglycerol, n-C12:0) (periplasm) (rxn08810_c0), EC 3.1.1.5
   1-Acyl-sn-glycero-3-phosphoglycerol dodecanoyl + H2O ⇌ H+ + ddca + Glycerophosphoglycerol  (cytosol)
   Genes: MBM6682085.1

87. Lysophospholipase L1 (2-acylglycerophosphoglycerol, n-C18:0) (periplasm) (rxn08815_c0), EC 3.1.1.5
   1-Acyl-sn-glycero-3-phosphoglycerol octadecanoyl + H2O ⇌ H+ + ocdca + Glycerophosphoglycerol  (cytosol)
   Genes: MBM6682085.1

88. Lysophospholipase L2 (2-acylglycerophosphoglycerol, n-C18:0) (rxn08850_c0), EC 3.1.1.5
   2-Acyl-sn-glycero-3-phosphoglycerol octadecanoyl + H2O ⇌ H+ + ocdca + Glycerophosphoglycerol  (cytosol)
   Genes: MBM6682085.1

89. Lysophospholipase L1 (2-acylglycerophosphoglycerol, n-C14:1) (periplasm) (rxn08812_c0), EC 3.1.1.5
   1-Acyl-sn-glycero-3-phosphoglycerol tetradec-7-enoyl + H2O ⇌ H+ + Glycerophosphoglycerol + tetradecenoate  (cytosol)
   Genes: MBM6682085.1

90. Lysophospholipase L2 (2-acylglycerophosphoglycerol, n-C14:0) (rxn08846_c0), EC 3.1.1.5
   2-Acyl-sn-glycero-3-phosphoglycerol tetradecanoyl + H2O ⇌ H+ + Glycerophosphoglycerol + Myristic acid  (cytosol)
   Genes: MBM6682085.1

91. Lysophospholipase L2 (2-acylglycerophosphoglycerol, n-C18:1) (rxn08851_c0), EC 3.1.1.5
   2-Acyl-sn-glycero-3-phosphoglycerol octadec-11-enoyl + H2O ⇌ H+ + Glycerophosphoglycerol + octadecenoate  (cytosol)
   Genes: MBM6682085.1

92. Lysophospholipase L1 (2-acylglycerophosphoglycerol, n-C14:0) (periplasm) (rxn08811_c0), EC 3.1.1.5
   1-Acyl-sn-glycero-3-phosphoglycerol tetradecanoyl + H2O ⇌ H+ + Glycerophosphoglycerol + Myristic acid  (cytosol)
   Genes: MBM6682085.1

93. Lysophospholipase L1 (2-acylglycerophosphoglycerol, n-C18:1) (periplasm) (rxn08816_c0), EC 3.1.1.5
   1-Acyl-sn-glycero-3-phosphoglycerol octadec-11-enoyl + H2O ⇌ H+ + Glycerophosphoglycerol + octadecenoate  (cytosol)
   Genes: MBM6682085.1

94. Lysophospholipase L2 (2-acylglycerophosphoglycerol, n-C16:1) (rxn08849_c0), EC 3.1.1.5
   2-Acyl-sn-glycero-3-phosphoglycerol hexadec-9-enoyl + H2O ⇌ H+ + Glycerophosphoglycerol + hexadecenoate  (cytosol)
   Genes: MBM6682085.1

95. fatty-acid--CoA ligase (hexadecenoate), peroxisomal (rxn09450_c0)
   ATP + CoA + hexadecenoate → Hexadecenoyl-CoA + PPi + AMP  (cytosol)
   Genes: MBM6681162.1

96. Lysophospholipase L2 (2-acylglycerophosphoethanolamine, n-C16:1) (rxn08842_c0), EC 3.1.1.5
   2-Acyl-sn-glycero-3-phosphoethanolamine hexadec-9-enoyl + H2O ⇌ H+ + Glycerophosphoethanolamine + hexadecenoate  (cytosol)
   Genes: MBM6682085.1

97. Lysophospholipase L1 (2-acylglycerophosphoethanolamine, n-C14:1) (periplasm) (rxn08805_c0), EC 3.1.1.5
   1-Acyl-sn-glycero-3-phosphoethanolamine tetradec-7-enoyl + H2O ⇌ H+ + Glycerophosphoethanolamine + tetradecenoate  (cytosol)
   Genes: MBM6682085.1

98. fatty-acid--CoA ligase (octadecenoate) (rxn09448_c0)
   ATP + CoA + octadecenoate → Octadecenoyl-CoA + PPi + AMP  (cytosol)
   Genes: MBM6681162.1

99. CDP-diacylglycerol synthetase (n-C12:0) (rxn08306_c0), EC 2.7.7.41
   CTP + 1,2-didodecanoyl-sn-glycerol 3-phosphate → CDP-1,2-didodecanoylglycerol + PPi + H+  (cytosol)
   Genes: MBM6680637.1

100. CDP-diacylglycerol synthetase (n-C16:1) (rxn08310_c0), EC 2.7.7.41
   1,2-dihexadec-9-enoyl-sn-glycerol 3-phosphate + CTP → CDP-1,2-dihexadec-9-enoylglycerol + PPi + H+  (cytosol)
   Genes: MBM6680637.1

101. 1-tetradecanoyl-sn-glycerol 3-phosphate O-acyltransferase (n-C14:0) (rxn08084_c0), EC 2.3.1.51
   Myristoyl-ACP + 1-tetradecanoyl-sn-glycerol 3-phosphate + H+ → ACP + 1,2-ditetradecanoyl-sn-glycerol 3-phosphate  (cytosol)
   Genes: MBM6680193.1

102. CDP-diacylglycerol synthetase (n-C14:0) (rxn08307_c0), EC 2.7.7.41
   CTP + 1,2-ditetradecanoyl-sn-glycerol 3-phosphate → PPi + H+ + CDP-1,2-ditetradecanoylglycerol  (cytosol)
   Genes: MBM6680637.1

103. 12-methyl-3-hydroxy-tetra-decanoyl-ACP hydro-lyase (rxn05377_c0), EC 4.2.1.0
   12-methyl-3-hydroxy-tetra-decanoyl-ACP ⇌ 12-methyl-trans-tetra-dec-2-enoyl-ACP + H2O  (cytosol)
   Genes: MBM6681069.1

104. Lactose galactohydrolase (rxn00816_c0), EC 3.2.1.108, 3.2.1.23
   LACT + H2O ⇌ D-Glucose + Galactose  (cytosol)
   Genes: MBM6680685.1 or MBM6681233.1

105. Amylomaltase (maltohexaose) (rxn08129_c0), EC 2.4.1.25
   Maltose + Maltohexaose ⇌ Maltoheptaose + D-Glucose  (cytosol)
   Genes: MBM6681286.1

106. 7-methyl-3-hydroxy-octanoyl-ACP hydro-lyase (rxn05390_c0), EC 4.2.1.0
   7-methyl-3-hydroxy-octanoyl-ACP ⇌ 7-methyl-trans-oct-2-enoyl-ACP + H2O  (cytosol)
   Genes: MBM6681069.1

107. arsenate reductase (rxn08171_c0)
   2 GSH + Arsenate + H+ ⇌ Oxidized glutathione + Arsenite + H2O  (cytosol)
   Genes: MBM6682032.1

108. NAD kinase (dTTP) (rxn10060_c0), EC 2.7.1.23
   TTP + NAD → dTDP + NADP + H+  (cytosol)
   Genes: MBM6680412.1